Organism: Homo sapiens
Category: Metabolic

## Summary
A triglyceride (TG, triacylglycerol, TAG, or triacylglyceride) is an ester derived from glycerol and three fatty acids. Triglycerides are the main constituents of body fat in humans and other animals, as well as vegetable fat. They are also present in the blood to enable the bidirectional transference of adipose fat and blood glucose from the liver, and are a major component of human skin oils. (Wikipedia) De novo biosynthesis of triglycerides is also known as the phosphatidic acid pathway, and it is mainly associated with the liver and adipose tissue. All membrane-localized enzymes are coloured dark green in the image. First, dihydroxyacetone phosphate (or glycerone phosphate) from glycolysis is used by the cytosolic enzyme glycerol-3-phosphate dehydrogenase [NAD(+)] to synthesize sn-glycerol 3-phosphate. Second, the mitochondrial outer membrane enzyme glycerol-3-phosphate acyltransferase esterifies an acyl-group to the sn-1 position of sn-glycerol 3-phosphate to form 1-acyl-sn-glycerol 3-phosphate (lysophosphatidic acid or LPA). The next three steps are localized to the endoplasmic reticulum membrane. The enzyme 1-acyl-sn-glycerol-3-phosphate acyltransferase converts LPA into phosphatidic acid (1,2-diacyl-sn-glycerol 3-phosphate) by esterifying an acyl-group to the sn-2 position of the glycerol backbone. Next, magnesium-dependent phosphatidate phosphatase catalyzes the conversion of phosphatidic acid into diacylglycerol. Last, the enzyme diacylglycerol O-acyltransferase synthesizes triacylglycerol from diacylglycerol and a fatty acyl-CoA.

## Proteins
1-acyl-sn-glycerol-3-phosphate acyltransferase alpha (AGPAT1, Q99943); Diacylglycerol O-acyltransferase 1 (DGAT1, O75907); Glycerol-3-phosphate acyltransferase 1, mitochondrial (GPAM, Q9HCL2); Glycerol-3-phosphate dehydrogenase [NAD(+)], cytoplasmic (GPD1, P21695); Phosphatidate phosphatase LPIN1 (LPIN1, Q14693)

## Metabolites
Arachidonyl-CoA; Coenzyme A; DG(18:1(9Z)/20:4(5Z,8Z,11Z,14Z)/0:0); Dihydroxyacetone phosphate; Glycerol 3-phosphate; Hydrogen Ion; LPA(18:1(9Z)/0:0); NAD; NADH; Nervonoyl-CoA; Oleoyl-CoA; PA(18:1(9Z)/20:4(5Z,8Z,11Z,14Z)); Phosphate; TG(18:1(9Z)/20:4(5Z,8Z,11Z,14Z)/24:1(15Z)); Water

## Reactions
1. NADH + Dihydroxyacetone phosphate + Hydrogen Ion => NAD + Glycerol 3-phosphate; enzyme: Glycerol-3-phosphate dehydrogenase [NAD(+)], cytoplasmic (GPD1)
2. Oleoyl-CoA + Glycerol 3-phosphate => Coenzyme A + LPA(18:1(9Z)/0:0); enzyme: Glycerol-3-phosphate acyltransferase 1, mitochondrial (GPAM)
3. LPA(18:1(9Z)/0:0) + Arachidonyl-CoA => Coenzyme A + PA(18:1(9Z)/20:4(5Z,8Z,11Z,14Z)); enzyme: 1-acyl-sn-glycerol-3-phosphate acyltransferase alpha (AGPAT1)
4. PA(18:1(9Z)/20:4(5Z,8Z,11Z,14Z)) + Water => DG(18:1(9Z)/20:4(5Z,8Z,11Z,14Z)/0:0) + Phosphate; enzyme: Phosphatidate phosphatase LPIN1 (LPIN1)
5. Nervonoyl-CoA + DG(18:1(9Z)/20:4(5Z,8Z,11Z,14Z)/0:0) => Coenzyme A + TG(18:1(9Z)/20:4(5Z,8Z,11Z,14Z)/24:1(15Z)); enzyme: Diacylglycerol O-acyltransferase 1 (DGAT1)

## Linked pathways
Glycolysis via Dihydroxyacetone phosphate

## References
PMID 18238778, PMID 21873652, PMID 16214399, PMID 8944226, PMID 24549054, PMID 7772607, PMID 14702039, PMID 17974005

Pathway: De Novo Triacylglycerol Biosynthesis TG(18:1(9Z)/20:4(5Z,8Z,11Z,14Z)/24:1(15Z)) (SMP0022401, PW023276)